Pantothenate and CoA biosynthesis in Kingella kingae
Subsystem of KBase model GCF_001458475.1, a genome-scale metabolic model of Kingella kingae. It holds 11 reactions and 8 genes.
The model file names no subsystems; reactions are grouped by the subsystem or pathway that their identifiers have in BiGG, VMH, KEGG or MetaCyc, so a group may be only a fragment of its pathway.

reaction | equation | compartment | EC | gene rule | PMID
rxn06023_c0: CoA:apo-[acyl-carrier-protein] pantetheinephosphotransferase | CoA + apo-ACP <-> Adenosine 3-5-bisphosphate + ACP | cytosol | 2.7.8.-, 2.7.8.7 | KKKWG1_RS05150 | -
rxn12510_c0: ATP:pantothenate 4'-phosphotransferase | ATP + PAN <-> ADP + H+ + 4-phosphopantothenate | cytosol | 2.7.1.33 | KKKWG1_RS02645 | -
rxn09177_c0: (R)-4'-Phosphopantothenate:L-cysteine ligase | CTP + L-Cysteine + 4-phosphopantothenate -> PPi + CMP + 2 H+ + (R)-4'-Phosphopantothenoyl-L-cysteine | cytosol | 6.3.2.5 | KKKWG1_RS08755 | -
rxn02341_c0: N-[(R)-4'-Phosphopantothenoyl]-L-cysteine carboxy-lyase | H+ + (R)-4'-Phosphopantothenoyl-L-cysteine -> CO2 + Phosphopantetheine | cytosol | 4.1.1.36 | KKKWG1_RS08755 | -
rxn02175_c0: ATP:pantetheine-4'-phosphate adenylyltransferase | ATP + Phosphopantetheine <-> PPi + Dephospho-CoA | cytosol | 2.7.7.3 | KKKWG1_RS01930 | -
rxn00100_c0: ATP:dephospho-CoA 3'-phosphotransferase | ATP + Dephospho-CoA -> ADP + CoA + H+ | cytosol | 2.7.1.24 | KKKWG1_RS09360 | -
rxn12512_c0: (R)-4'-Phosphopantothenate:L-cysteine ligase | ATP + L-Cysteine + 4-phosphopantothenate -> PPi + AMP + 2 H+ + (R)-4'-Phosphopantothenoyl-L-cysteine | cytosol | 6.3.2.5, 6.3.2.51 | KKKWG1_RS08755 | -
rxn01790_c0: (R)-Pantoate:NADP+ 2-oxidoreductase | NADP + Pantoate <-> NADPH + H+ + 2-Dehydropantoate | cytosol | 1.1.1.169 | KKKWG1_RS07115 | -
rxn00912_c0: 5,10-Methylenetetrahydrofolate:3-methyl-2-oxobutanoate hydroxymethyltransferase | H2O + 3-Methyl-2-oxobutanoate + 5-10-Methylenetetrahydrofolate <-> Tetrahydrofolate + 2-Dehydropantoate | cytosol | 2.1.2.11 | KKKWG1_RS05955 | -
rxn02186_c0: 2,3-Dihydroxy-3-methylbutanoate:NADP+ oxidoreductase (isomerizing) | NADPH + H+ + ALCTT <-> NADP + 2,3-Dihydroxy-isovalerate | cytosol | 1.1.1.86 | KKKWG1_RS07115 | -
rxn00898_c0: 2,3-Dihydroxy-3-methylbutanoate hydro-lyase | 2,3-Dihydroxy-isovalerate -> H2O + 3-Methyl-2-oxobutanoate | cytosol | 4.2.1.9 | KKKWG1_RS00845 | -